# Valine, leucine and isoleucine biosynthesis - Pseudomonas oryzihabitans USDA-ARS-USMARC-56511
KEGG pathway por00290
Organism: Pseudomonas oryzihabitans USDA-ARS-USMARC-56511 (Prokaryotes > Bacteria > other Gammaproteobacteria > Pseudomonas)
The steps and any description are KEGG's general ones. This genome's genes are matched to them by orthology.
Class: Metabolism > Amino acid metabolism

Valine/isoleucine biosynthesis, pyruvate => valine / 2-oxobutanoate => isoleucine (module M00019, complete in this genome)
(1) Pyruvate => (S)-2-Acetolactate. (S)-2-Acetolactate + CO2 <=> 2 Pyruvate (R00226, EC 2.2.1.6). Catalysed by acetolactate synthase I/II/III large subunit: APT59_02155, APT59_06545, APT59_09600; acetolactate synthase I/III small subunit: ilvH (APT59_02160).
(2) (S)-2-Acetolactate <=> 3-Hydroxy-3-methyl-2-oxobutanoic acid (R05071, EC 1.1.1.86). Catalysed by ketol-acid reductoisomerase: APT59_02165.
(3) 3-Hydroxy-3-methyl-2-oxobutanoic acid <=> (R)-2,3-Dihydroxy-3-methylbutanoate. (R)-2,3-Dihydroxy-3-methylbutanoate + NADP+ <=> 3-Hydroxy-3-methyl-2-oxobutanoic acid + NADPH + H+ (R04440, EC 1.1.1.86). Catalysed by ketol-acid reductoisomerase: APT59_02165.
  Alternative to steps 2-3: (S)-2-Acetolactate => (R)-2,3-Dihydroxy-3-methylbutanoate. (R)-2,3-Dihydroxy-3-methylbutanoate + NADP+ <=> (S)-2-Acetolactate + NADPH + H+ (R04439, EC 1.1.1.86). Catalysed by ketol-acid reductoisomerase: APT59_02165.
(4) (R)-2,3-Dihydroxy-3-methylbutanoate => 3-Methyl-2-oxobutanoic acid. (R)-2,3-Dihydroxy-3-methylbutanoate <=> 3-Methyl-2-oxobutanoic acid + H2O (R04441, EC 4.2.1.9). Catalysed by dihydroxy-acid dehydratase: APT59_17325.
(5) 3-Methyl-2-oxobutanoic acid => L-Valine. L-Valine + 2-Oxoglutarate <=> 3-Methyl-2-oxobutanoic acid + L-Glutamate (R01214, EC 2.6.1.42). Catalysed by branched-chain amino acid aminotransferase: APT59_18560.
(6) New starting compound: 2-Oxobutanoate => (S)-2-Aceto-2-hydroxybutanoate. Pyruvate + 2-Oxobutanoate <=> (S)-2-Aceto-2-hydroxybutanoate + CO2 (R08648, EC 2.2.1.6). Catalysed by acetolactate synthase I/II/III large subunit: APT59_02155, APT59_06545, APT59_09600; acetolactate synthase I/III small subunit: ilvH.
(7) (S)-2-Aceto-2-hydroxybutanoate <=> (R)-3-Hydroxy-3-methyl-2-oxopentanoate (R05069, EC 1.1.1.86). Catalysed by ketol-acid reductoisomerase: APT59_02165.
(8) (R)-3-Hydroxy-3-methyl-2-oxopentanoate <=> (R)-2,3-Dihydroxy-3-methylpentanoate. (R)-2,3-Dihydroxy-3-methylpentanoate + NADP+ <=> (R)-3-Hydroxy-3-methyl-2-oxopentanoate + NADPH + H+ (R05068, EC 1.1.1.86). Catalysed by ketol-acid reductoisomerase: APT59_02165.
(9) (R)-2,3-Dihydroxy-3-methylpentanoate => (S)-3-Methyl-2-oxopentanoic acid. (R)-2,3-Dihydroxy-3-methylpentanoate <=> (S)-3-Methyl-2-oxopentanoic acid + H2O (R05070, EC 4.2.1.9). Catalysed by dihydroxy-acid dehydratase: APT59_17325.
(10) (S)-3-Methyl-2-oxopentanoic acid => L-Isoleucine. L-Isoleucine + 2-Oxoglutarate <=> (S)-3-Methyl-2-oxopentanoic acid + L-Glutamate (R02199, EC 2.6.1.42). Catalysed by branched-chain amino acid aminotransferase: APT59_18560.

Leucine biosynthesis, 2-oxoisovalerate => 2-oxoisocaproate (module M00432, complete in this genome)
(1) 3-Methyl-2-oxobutanoic acid + Acetyl-CoA => alpha-Isopropylmalate. alpha-Isopropylmalate + CoA <=> Acetyl-CoA + 3-Methyl-2-oxobutanoic acid + H2O (R01213, EC 2.3.3.13). Catalysed by 2-isopropylmalate synthase: APT59_16320, APT59_18310.
(2) alpha-Isopropylmalate <=> (2R,3S)-3-Isopropylmalate. alpha-Isopropylmalate <=> 2-Isopropylmaleate + H2O (R03968, EC 4.2.1.33). Catalysed by 3-isopropylmalate/(R)-2-methylmalate dehydratase large subunit: APT59_12740; 3-isopropylmalate/(R)-2-methylmalate dehydratase small subunit: APT59_12735. Then: (2R,3S)-3-Isopropylmalate <=> 2-Isopropylmaleate + H2O (R04001, EC 4.2.1.33). Catalysed by 3-isopropylmalate/(R)-2-methylmalate dehydratase large subunit: APT59_12740; 3-isopropylmalate/(R)-2-methylmalate dehydratase small subunit: APT59_12735.
(3) (2R,3S)-3-Isopropylmalate => 4-Methyl-2-oxopentanoate. (2R,3S)-3-Isopropylmalate + NAD+ <=> (2S)-2-Isopropyl-3-oxosuccinate + NADH + H+ (R04426, EC 1.1.1.85). Catalysed by 3-isopropylmalate dehydrogenase: APT59_09430, APT59_12725. Then: 4-Methyl-2-oxopentanoate + CO2 <=> (2S)-2-Isopropyl-3-oxosuccinate (R01652). Non-enzymatic.

Isoleucine biosynthesis, pyruvate => 2-oxobutanoate (module M00535, partly present)
(1) Pyruvate => (R)-2-Methylmalate. Reaction R07399. No gene is listed for this step.
(2) (R)-2-Methylmalate => 2-Methylmaleate. (R)-2-Methylmalate <=> 2-Methylmaleate + H2O (R03896, EC 4.2.1.35). Catalysed by 3-isopropylmalate/(R)-2-methylmalate dehydratase large subunit: APT59_12740; 3-isopropylmalate/(R)-2-methylmalate dehydratase small subunit: APT59_12735.
(3) 2-Methylmaleate => D-erythro-3-Methylmalate. 2-Methylmaleate + H2O <=> D-erythro-3-Methylmalate (R03898, EC 4.2.1.35). Catalysed by 3-isopropylmalate/(R)-2-methylmalate dehydratase large subunit: APT59_12740; 3-isopropylmalate/(R)-2-methylmalate dehydratase small subunit: APT59_12735.
(4) D-erythro-3-Methylmalate => 2-Oxobutanoate. 2-Oxobutanoate + CO2 + NADH + H+ <=> D-erythro-3-Methylmalate + NAD+ (R00994, EC 1.1.1.85). Catalysed by 3-isopropylmalate dehydrogenase: APT59_09430, APT59_12725.

Further reactions
  L-Threonine => 2-Oxobutanoate. L-Threonine <=> 2-Oxobutanoate + Ammonia (R00996, EC 4.3.1.19). Catalysed by threonine dehydratase: APT59_19095, APT59_19805.
  3-Methyl-2-oxobutanoic acid <=> L-Valine. L-Valine + Pyruvate <=> 3-Methyl-2-oxobutanoic acid + L-Alanine (R01215, EC 2.6.1.66). Catalysed by alanine-synthesizing transaminase: APT59_09135.
  L-Leucine <=> 4-Methyl-2-oxopentanoate. L-Leucine + 2-Oxoglutarate <=> 4-Methyl-2-oxopentanoate + L-Glutamate (R01090, EC 2.6.1.42). Catalysed by branched-chain amino acid aminotransferase: APT59_18560.

Modules complete in this genome
  Valine/isoleucine biosynthesis, pyruvate => valine / 2-oxobutanoate => isoleucine (M00019)
  Isoleucine biosynthesis, threonine => 2-oxobutanoate => isoleucine (M00570)
  Leucine biosynthesis, 2-oxoisovalerate => 2-oxoisocaproate (M00432)
